# De Novo Triacylglycerol Biosynthesis TG(i-22:0/8:0/a-21:0) (SMP0041943, PW042847)

Organism: Homo sapiens
Category: Metabolic

## Summary
A triglyceride (TG, triacylglycerol, TAG, or triacylglyceride) is an ester derived from glycerol and three fatty acids. Triglycerides are the main constituents of body fat in humans and other animals, as well as vegetable fat. They are also present in the blood to enable the bidirectional transference of adipose fat and blood glucose from the liver, and are a major component of human skin oils. (Wikipedia) De novo biosynthesis of triglycerides is also known as the phosphatidic acid pathway, and it is mainly associated with the liver and adipose tissue. All membrane-localized enzymes are coloured dark green in the image. First, dihydroxyacetone phosphate (or glycerone phosphate) from glycolysis is used by the cytosolic enzyme glycerol-3-phosphate dehydrogenase [NAD(+)] to synthesize sn-glycerol 3-phosphate. Second, the mitochondrial outer membrane enzyme glycerol-3-phosphate acyltransferase esterifies an acyl-group to the sn-1 position of sn-glycerol 3-phosphate to form 1-acyl-sn-glycerol 3-phosphate (lysophosphatidic acid or LPA). The next three steps are localized to the endoplasmic reticulum membrane. The enzyme 1-acyl-sn-glycerol-3-phosphate acyltransferase converts LPA into phosphatidic acid (1,2-diacyl-sn-glycerol 3-phosphate) by esterifying an acyl-group to the sn-2 position of the glycerol backbone. Next, magnesium-dependent phosphatidate phosphatase catalyzes the conversion of phosphatidic acid into diacylglycerol. Last, the enzyme diacylglycerol O-acyltransferase synthesizes triacylglycerol from diacylglycerol and a fatty acyl-CoA.

## Proteins
Glycerol-3-phosphate acyltransferase 1, mitochondrial (GPAM, Q9HCL2); Glycerol-3-phosphate dehydrogenase [NAD(+)], cytoplasmic (GPD1, P21695); 1-acyl-sn-glycerol-3-phosphate acyltransferase alpha (AGPAT1, Q99943); Diacylglycerol O-acyltransferase 1 (DGAT1, O75907); Phosphatidate phosphatase LPIN1 (LPIN1, Q14693)

## Metabolites
Anteisoheneicosanoyl-CoA; Coenzyme A; DG(i-22:0/8:0/0:0); Dihydroxyacetone phosphate; Glycerol 3-phosphate; Hydrogen Ion; Isodocosanoyl-CoA; LPA(i-22:0/0:0); NAD; NADH; Octanoyl-CoA; PA(i-22:0/8:0); Phosphate; TG(i-22:0/8:0/a-21:0); Water

## Reactions and transport
1. NADH + Dihydroxyacetone phosphate + Hydrogen Ion => NAD + Glycerol 3-phosphate; enzyme: Glycerol-3-phosphate dehydrogenase [NAD(+)], cytoplasmic (GPD1)
2. Isodocosanoyl-CoA + Glycerol 3-phosphate => Coenzyme A + LPA(i-22:0/0:0); enzyme: Glycerol-3-phosphate acyltransferase 1, mitochondrial (GPAM)
3. LPA(i-22:0/0:0) + Octanoyl-CoA => Coenzyme A + PA(i-22:0/8:0); enzyme: 1-acyl-sn-glycerol-3-phosphate acyltransferase alpha (AGPAT1)
4. Water + PA(i-22:0/8:0) => DG(i-22:0/8:0/0:0) + Phosphate; enzyme: Phosphatidate phosphatase LPIN1 (LPIN1)
5. Anteisoheneicosanoyl-CoA + DG(i-22:0/8:0/0:0) => Coenzyme A + TG(i-22:0/8:0/a-21:0); enzyme: Diacylglycerol O-acyltransferase 1 (DGAT1)

## Linked pathways
Glycolysis via Dihydroxyacetone phosphate

## References
PMID 18238778, PMID 21873652, PMID 16214399, PMID 8944226, PMID 24549054, PMID 7772607, PMID 14702039, PMID 17974005